One subsystem of Gut microbiome atlas model msp_0825, a genome-scale metabolic model of Firmicutes bacterium CAG:791 (metagenomic species pangenome msp_0825): 4 reactions.
The model file names no subsystems; reactions are grouped by the subsystem or pathway that their identifiers have in BiGG, VMH, KEGG or MetaCyc, so a group may be only a fragment of its pathway.

1. 3beta-Hydroxyandrost-5-en-17-one 3-sulfate sulfohydrolase, EC 3.1.6.2
   H2O + Dehydroepiandrosterone sulfate -> Sulfate + H+ + DHA  (cytosol)

2. Cholesterol-sulfate sulfohydrolase, EC 3.1.6.2
   Sulfate + Cholesterol <-> H2O + Cholesterol sulfate  (cytosol)

3. Pregnenolone-sulfate sulfohydrolase, EC 3.1.6.2
   Sulfate + Pregnenolone <-> H2O + Pregnenolone sulfate  (cytosol)

4. Estrone 3-sulfate sulfohydrolase, EC 3.1.6.1
   H2O + Estrone 3-sulfate -> Sulfate + H+ + Estrone  (cytosol)

Subsystem: Steroid hormone biosynthesis